Porphyrin metabolism - Pseudomonas sp. KU43P
KEGG pathway pskp00860
Organism: Pseudomonas sp. KU43P (Prokaryotes > Bacteria > other Gammaproteobacteria > Pseudomonas)
Projected from a reference pathway through KEGG orthologs, so not all of it need apply to this organism.
Only part of this genome's gene assignments is listed here.
Class: Metabolism > Metabolism of cofactors and vitamins

## Heme biosynthesis, plants and bacteria, glutamate => heme (module M00121, complete in this genome)
1. L-Glutamate => L-Glutamyl-tRNA(Glu). tRNA(Glu) + L-Glutamate + ATP <=> L-Glutamyl-tRNA(Glu) + Diphosphate + AMP (R05578, EC 6.1.1.17). Catalysed by glutamyl-tRNA synthetase: gltX (KU43P_38350).
2. L-Glutamyl-tRNA(Glu) => (S)-4-Amino-5-oxopentanoate. L-Glutamyl-tRNA(Glu) + NADPH + H+ <=> (S)-4-Amino-5-oxopentanoate + tRNA(Glu) + NADP+ (R04109, EC 1.2.1.70). Catalysed by glutamyl-tRNA reductase: hemA (KU43P_07940).
3. (S)-4-Amino-5-oxopentanoate => 5-Aminolevulinate. 5-Aminolevulinate <=> (S)-4-Amino-5-oxopentanoate (R02272, EC 5.4.3.8). Catalysed by glutamate-1-semialdehyde 2,1-aminomutase: hemL (KU43P_47020).
4. 5-Aminolevulinate => Porphobilinogen. 2 5-Aminolevulinate <=> Porphobilinogen + 2 H2O (R00036, EC 4.2.1.24). Catalysed by porphobilinogen synthase: hemB (KU43P_30040).
5. Porphobilinogen => Hydroxymethylbilane. 4 Porphobilinogen + H2O <=> Hydroxymethylbilane + 4 Ammonia (R00084, EC 2.5.1.61). Catalysed by hydroxymethylbilane synthase: hemC (KU43P_51030).
6. Hydroxymethylbilane => Uroporphyrinogen III. Hydroxymethylbilane <=> Uroporphyrinogen III + H2O (R03165, EC 4.2.1.75). Catalysed by uroporphyrinogen-III synthase: hemD (KU43P_51020).
7. Uroporphyrinogen III => Coproporphyrinogen III. Uroporphyrinogen III <=> Coproporphyrinogen III + 4 CO2 (R03197, EC 4.1.1.37). Catalysed by uroporphyrinogen decarboxylase: hemE (KU43P_03120).
8. Coproporphyrinogen III => Protoporphyrinogen IX. Coproporphyrinogen III + Oxygen <=> Protoporphyrinogen IX + 2 CO2 + 2 H2O (R03220, EC 1.3.3.3). Catalysed by coproporphyrinogen III oxidase: hemF (KU43P_00300). Alternatively: Coproporphyrinogen III + 2 S-Adenosyl-L-methionine <=> Protoporphyrinogen IX + 2 CO2 + 2 L-Methionine + 2 5'-Deoxyadenosine (R06895, EC 1.3.98.3). Catalysed by oxygen-independent coproporphyrinogen III oxidase: hemN (KU43P_16590).
9. Protoporphyrinogen IX => Protoporphyrin. Reaction R03222 or R09489 or R12605.
10. Protoporphyrin => Heme. Protoporphyrin + Fe2+ <=> Heme + 2 H+ (R00310, EC 4.98.1.1). Catalysed by protoporphyrin/coproporphyrin ferrochelatase: hemH (KU43P_08050).

## Cobalamin biosynthesis, cobyrinate a,c-diamide => cobalamin (module M00122, complete in this genome)
1. Cob(II)yrinate a,c diamide => Adenosyl cobyrinate a,c diamide. 2 ATP + 2 Cob(II)yrinate a,c diamide + [Reduced NADPH---hemoprotein reductase] <=> 2 Triphosphate + 2 Adenosyl cobyrinate a,c diamide + [Oxidized NADPH---hemoprotein reductase] (R12184, EC 2.5.1.17). Catalysed by cob(I)alamin adenosyltransferase: cobO (KU43P_40740).
2. Adenosyl cobyrinate a,c diamide => Adenosyl cobyrinate hexaamide. Adenosyl cobyrinate a,c diamide + 4 L-Glutamine + 4 ATP + 4 H2O <=> Adenosyl cobyrinate hexaamide + 4 L-Glutamate + 4 Orthophosphate + 4 ADP (R05225, EC 6.3.5.10). Catalysed by adenosylcobyric acid synthase: cobQ (KU43P_40690).
3. Adenosyl cobyrinate hexaamide => Adenosyl cobinamide. ATP + Adenosyl cobyrinate hexaamide + (R)-1-Aminopropan-2-ol <=> ADP + Orthophosphate + Adenosyl cobinamide (R07302, EC 6.3.1.10). Catalysed by cobalamin biosynthesis protein CobC: cobC (KU43P_40700); adenosylcobinamide-phosphate synthase: cobD (KU43P_40710).
4. Adenosyl cobinamide => Adenosyl cobinamide phosphate. Adenosyl cobinamide + ATP <=> Adenosyl cobinamide phosphate + ADP (R05221, EC 2.7.1.156). Catalysed by adenosylcobinamide kinase / adenosylcobinamide-phosphate guanylyltransferase: cobP (KU43P_40680). Alternatively: Adenosyl cobinamide + GTP <=> Adenosyl cobinamide phosphate + GDP (R06558, EC 2.7.1.156). Catalysed by adenosylcobinamide kinase / adenosylcobinamide-phosphate guanylyltransferase: cobP.
- Alternative to steps 3-4: Adenosyl cobyrinate hexaamide => Adenosyl cobinamide phosphate. Adenosyl cobyrinate hexaamide + D-1-Aminopropan-2-ol O-phosphate + ATP <=> Adenosyl cobinamide phosphate + ADP + Orthophosphate (R06529, EC 6.3.1.10). Catalysed by cobalamin biosynthesis protein CobC: cobC; adenosylcobinamide-phosphate synthase: cobD.
5. Adenosyl cobinamide phosphate => Adenosine-GDP-cobinamide. Adenosyl cobinamide phosphate + GTP <=> Adenosine-GDP-cobinamide + Diphosphate (R05222, EC 2.7.7.62). Catalysed by adenosylcobinamide kinase / adenosylcobinamide-phosphate guanylyltransferase: cobP.
6. New starting compound: Dimethylbenzimidazole => N1-(5-Phospho-alpha-D-ribosyl)-5,6-dimethylbenzimidazole. Nicotinate D-ribonucleotide + Dimethylbenzimidazole <=> Nicotinate + N1-(5-Phospho-alpha-D-ribosyl)-5,6-dimethylbenzimidazole + H+ (R04148, EC 2.4.2.21). Catalysed by nicotinate-nucleotide--dimethylbenzimidazole phosphoribosyltransferase: cobT (KU43P_40670).
7. N1-(5-Phospho-alpha-D-ribosyl)-5,6-dimethylbenzimidazole => alpha-Ribazole. N1-(5-Phospho-alpha-D-ribosyl)-5,6-dimethylbenzimidazole + H2O <=> alpha-Ribazole + Orthophosphate (R04594, EC 3.1.3.73). Catalysed by alpha-ribazole phosphatase: KU43P_40660.
8. Adenosine-GDP-cobinamide + alpha-Ribazole => Cobamide coenzyme. Cobamide coenzyme + GMP <=> Adenosine-GDP-cobinamide + alpha-Ribazole (R05223, EC 2.7.8.26). Catalysed by adenosylcobinamide-GDP ribazoletransferase: cobS (KU43P_40650).

## Siroheme biosynthesis, glutamyl-tRNA => siroheme (module M00846, complete in this genome)
1. L-Glutamyl-tRNA(Glu) => (S)-4-Amino-5-oxopentanoate. Reaction R04109 (hemA), as in step 2 of module M00121.
2. (S)-4-Amino-5-oxopentanoate => 5-Aminolevulinate. Reaction R02272 (hemL), as in step 3 of module M00121.
3. 5-Aminolevulinate => Porphobilinogen. Reaction R00036 (hemB), as in step 4 of module M00121.
4. Porphobilinogen => Hydroxymethylbilane. Reaction R00084 (hemC), as in step 5 of module M00121.
5. Hydroxymethylbilane => Uroporphyrinogen III. Reaction R03165 (hemD), as in step 6 of module M00121.
6. Uroporphyrinogen III => Precorrin 2. 2 S-Adenosyl-L-methionine + Uroporphyrinogen III <=> 2 S-Adenosyl-L-homocysteine + Precorrin 2 (R03194, EC 2.1.1.107). Catalysed by uroporphyrin-III C-methyltransferase / precorrin-2 dehydrogenase / sirohydrochlorin ferrochelatase: cysG (KU43P_34890).
7. Precorrin 2 => Sirohydrochlorin. Precorrin 2 + NAD+ <=> Sirohydrochlorin + NADH + H+ (R03947, EC 1.3.1.76). Catalysed by uroporphyrin-III C-methyltransferase / precorrin-2 dehydrogenase / sirohydrochlorin ferrochelatase: cysG.
8. Sirohydrochlorin => Siroheme. Siroheme + 2 H+ <=> Fe2+ + Sirohydrochlorin (R02864, EC 4.99.1.4). Catalysed by uroporphyrin-III C-methyltransferase / precorrin-2 dehydrogenase / sirohydrochlorin ferrochelatase: cysG.

## Further reactions
- Cobalt-sirohydrochlorin => Cobalt-factor III. Cobalt-sirohydrochlorin + S-Adenosyl-L-methionine <=> Cobalt-factor III + S-Adenosyl-L-homocysteine (R05808, EC 2.1.1.151). Catalysed by precorrin-2/cobalt-factor-2 C20-methyltransferase: cobI (KU43P_05890).
- Cobalt-precorrin 4 => Cobalt-precorrin 5A. Cobalt-precorrin 4 + S-Adenosyl-L-methionine <=> Cobalt-precorrin 5A + S-Adenosyl-L-homocysteine (R05810, EC 2.1.1.271). Catalysed by precorrin-4/cobalt-precorrin-4 C11-methyltransferase: KU43P_27220.
- Cobalt-precorrin 5B => Cobalt-precorrin 6. Cobalt-precorrin 5B + S-Adenosyl-L-methionine <=> Cobalt-precorrin 6 + S-Adenosyl-L-homocysteine (R07773, EC 2.1.1.195). Catalysed by cobalt-precorrin-5B (C1)-methyltransferase: cbiD (KU43P_05850).
- Cobalt-dihydro-precorrin 6 => Cobalt-precorrin 7. Cobalt-dihydro-precorrin 6 + S-Adenosyl-L-methionine <=> Cobalt-precorrin 7 + S-Adenosyl-L-homocysteine + CO2 (R07774, EC 2.1.1.196). Catalysed by precorrin-6B C5,15-methyltransferase / cobalt-precorrin-6B C5,C15-methyltransferase: KU43P_05860.
- Cobalt-precorrin 7 => Cobalt-precorrin 8. Cobalt-precorrin 7 + S-Adenosyl-L-methionine <=> Cobalt-precorrin 8 + S-Adenosyl-L-homocysteine (R07775, EC 2.1.1.289). Catalysed by precorrin-6B C5,15-methyltransferase / cobalt-precorrin-6B C5,C15-methyltransferase: KU43P_05860.
- Cobalt-precorrin 8 <=> Cobyrinate (R05814, EC 5.4.99.60). Catalysed by precorrin-8X/cobalt-precorrin-8 methylmutase: cobH (KU43P_05880).
- Cobyrinate => Cob(II)yrinate a,c diamide. Cobyrinate + 2 L-Glutamine + 2 ATP + 2 H2O <=> Cob(II)yrinate a,c diamide + 2 L-Glutamate + 2 ADP + 2 Orthophosphate (R05815, EC 6.3.5.11). Catalysed by cobyrinic acid a,c-diamide synthase: cobB (KU43P_40730).
- Precorrin 2 => Precorrin 3A. S-Adenosyl-L-methionine + Precorrin 2 <=> S-Adenosyl-L-homocysteine + Precorrin 3A + H+ (R03948, EC 2.1.1.130). Catalysed by precorrin-2/cobalt-factor-2 C20-methyltransferase: cobI.
- Precorrin 4 => Precorrin 5. S-Adenosyl-L-methionine + Precorrin 4 <=> S-Adenosyl-L-homocysteine + Precorrin 5 (R05181, EC 2.1.1.133). Catalysed by precorrin-4/cobalt-precorrin-4 C11-methyltransferase: KU43P_27220.
- Precorrin 6Y => Precorrin 8X. 2 S-Adenosyl-L-methionine + Precorrin 6Y <=> 2 S-Adenosyl-L-homocysteine + Precorrin 8X + CO2 (R05149, EC 2.1.1.132). Catalysed by precorrin-6B C5,15-methyltransferase / cobalt-precorrin-6B C5,C15-methyltransferase: KU43P_05860.
- Precorrin 8X <=> Hydrogenobyrinate (R05177, EC 5.4.99.61). Catalysed by precorrin-8X/cobalt-precorrin-8 methylmutase: cobH.
- Hydrogenobyrinate => Hydrogenobyrinate a,c diamide. Hydrogenobyrinate + 2 L-Glutamine + 2 ATP + 2 H2O <=> Hydrogenobyrinate a,c diamide + 2 Orthophosphate + 2 L-Glutamate + 2 ADP (R05224, EC 6.3.5.9). Catalysed by cobyrinic acid a,c-diamide synthase: cobB.
- Hydrogenobyrinate a,c diamide => Cob(II)yrinate a,c diamide. Hydrogenobyrinate a,c diamide + Cobalt ion + ATP + H2O <=> Cob(II)yrinate a,c diamide + Orthophosphate + ADP + H+ (R05227, EC 6.6.1.2). Catalysed by cobaltochelatase CobN: cobN (KU43P_27170).
- Coproporphyrin III => Fe-coproporphyrin III. Fe-coproporphyrin III + 2 H+ <=> Coproporphyrin III + Fe2+ (R11329, EC 4.99.1.9). Catalysed by protoporphyrin/coproporphyrin ferrochelatase: hemH.
- Cob(I)yrinate a,c diamide => Adenosyl cobyrinate a,c diamide. Cob(I)yrinate a,c diamide + ATP <=> Adenosyl cobyrinate a,c diamide + Triphosphate (R05220, EC 2.5.1.17). Catalysed by cob(I)alamin adenosyltransferase: cobO.
- Uroporphyrinogen I => Coproporphyrinogen I. Uroporphyrinogen I <=> Coproporphyrinogen I + 4 CO2 (R04972, EC 4.1.1.37). Catalysed by uroporphyrinogen decarboxylase: hemE.
- Fe2+ => Fe3+. Oxygen + 4 Fe2+ + 4 H+ <=> 4 Fe3+ + 2 H2O (R00078, EC 1.16.3.1). Catalysed by bacterioferritin: KU43P_05600, KU43P_48040.
- Heme => Heme O. Heme + H2O + trans,trans-Farnesyl diphosphate <=> Heme O + Diphosphate (R07411, EC 2.5.1.141). Catalysed by heme o synthase: cyoE1 (KU43P_00670), cyoE (KU43P_08830).
- Cob(I)alamin => Cobamide coenzyme. ATP + Cob(I)alamin <=> Triphosphate + Cobamide coenzyme (R01492, EC 2.5.1.17). Catalysed by cob(I)alamin adenosyltransferase: cobO.
- Cobinamide => Adenosyl cobinamide. ATP + Cobinamide <=> Triphosphate + Adenosyl cobinamide (R07268, EC 2.5.1.17). Catalysed by cob(I)alamin adenosyltransferase: cobO.

## Modules complete in this genome
- Heme biosynthesis, plants and bacteria, glutamate => heme (M00121)
- Cobalamin biosynthesis, cobyrinate a,c-diamide => cobalamin (M00122)
- Siroheme biosynthesis, glutamyl-tRNA => siroheme (M00846)
